One subsystem of model_spneumoniaeR6 (BioSystemsUM/biomeneco), a genome-scale metabolic model of an organism or community that the file does not name: 15 reactions and 6 genes.

- Chorismate + L-Glutamine -> 4-Amino-4-deoxychorismate + L-Glutamate in the inlasmic. Chorismate+L-Glutamine=>4-Amino-4-deoxychorismate+L-Glutamate (EC 2.6.1.85), encoded by pabB [spr0582].
- ATP + Dihydropteroate + L-Glutamate -> Orthophosphate + Dihydrofolate + ADP in the inlasmic. ATP+Dihydropteroate+L-Glutamate=>ADP+Orthophosphate+Dihydrofolate (EC 6.3.2.12, 6.3.2.17), encoded by folC [spr0178].
- H+ + Dihydrofolate + NADPH -> Tetrahydrofolate + NADP+ in the inlasmic. Dihydrofolate+NADPH+H+=>Tetrahydrofolate+NADP+ (EC 1.5.1.3), encoded by dfr [spr1429].
- NADH + H+ + Dihydrofolate -> Tetrahydrofolate + NAD+ in the inlasmic. Dihydrofolate+NADH+H+=>Tetrahydrofolate+NAD+ (EC 1.5.1.3), encoded by dfr [spr1429].
- 4-Amino-4-deoxychorismate -> Pyruvate + 4-Aminobenzoate in the inlasmic. 4-Amino-4-deoxychorismate=>4-Aminobenzoate+Pyruvate (EC 4.1.3.38), encoded by pabB [spr0582].
- 2-Amino-4-hydroxy-6-hydroxymethyl-7,8-dihydropteridine + 4-Aminobenzoate -> H2O + Dihydropteroate in the inlasmic. 2-Amino-4-hydroxy-6-hydroxymethyl-7,8-dihydropteridine+4-Aminobenzoate=>Dihydropteroate+H2O (EC 2.5.1.15), encoded by sulA [spr0266].
- 2-Amino-7,8-dihydro-4-hydroxy-6-(diphosphooxymethyl)pteridine + 4-Aminobenzoate -> Dihydropteroate + Diphosphate in the inlasmic. 2-Amino-7,8-dihydro-4-hydroxy-6-(diphosphooxymethyl)pteridine+4-Aminobenzoate=>Diphosphate+Dihydropteroate (EC 2.5.1.15), encoded by sulA [spr0266].
- H2O + 7,8-Dihydroneopterin 3'-triphosphate <-> 2,5-Diamino-6-(5'-triphosphoryl-3',4'-trihydroxy-2'-oxopentyl)-amino-4-oxopyrimidine in the inlasmic. 7,8-Dihydroneopterin3'-triphosphate+H2O<=>2,5-Diamino-6-(5'-triphosphoryl-3',4'-trihydroxy-2'-oxopentyl)-amino-4-oxopyrimidine (EC 3.5.4.16), encoded by folE [spr0268].
- H2O + GTP -> Formamidopyrimidine nucleoside triphosphate in the inlasmic. GTP+H2O=>Formamidopyrimidinenucleosidetriphosphate (EC 3.5.4.16), encoded by folE [spr0268].
- H2O + Formamidopyrimidine nucleoside triphosphate -> Formate + 2,5-Diaminopyrimidine nucleoside triphosphate in the inlasmic. Formamidopyrimidinenucleosidetriphosphate+H2O=>2,5-Diaminopyrimidinenucleosidetriphosphate+Formate (EC 3.5.4.16), encoded by folE [spr0268].
- 2,5-Diaminopyrimidine nucleoside triphosphate -> 2,5-Diamino-6-(5'-triphosphoryl-3',4'-trihydroxy-2'-oxopentyl)-amino-4-oxopyrimidine in the inlasmic. 2,5-Diaminopyrimidinenucleosidetriphosphate=>2,5-Diamino-6-(5'-triphosphoryl-3',4'-trihydroxy-2'-oxopentyl)-amino-4-oxopyrimidine (EC 3.5.4.16), encoded by folE [spr0268].
- 2 NADH + Folate + 2 H+ -> Tetrahydrofolate + 2 NAD+ in the inlasmic. Folate+2NADH+2H+=>Tetrahydrofolate+2NAD+ (EC 1.5.1.3), encoded by dfr [spr1429].
- 3 H2O + 7,8-Dihydroneopterin 3'-triphosphate -> 2-Amino-4-hydroxy-6-(D-erythro-1,2,3-trihydroxypropyl)-7,8-dihydropteridine + 3 Orthophosphate in the inlasmic. 7,8-Dihydroneopterin3'-triphosphate+3H2O=>2-Amino-4-hydroxy-6-(D-erythro-1,2,3-trihydroxypropyl)-7,8-dihydropteridine+3Orthophosphate (EC 3.1.3.1), no gene assigned.
- 2-Amino-4-hydroxy-6-(D-erythro-1,2,3-trihydroxypropyl)-7,8-dihydropteridine -> 2-Amino-4-hydroxy-6-hydroxymethyl-7,8-dihydropteridine + Glycolaldehyde in the inlasmic. 2-Amino-4-hydroxy-6-(D-erythro-1,2,3-trihydroxypropyl)-7,8-dihydropteridine=>Glycolaldehyde+2-Amino-4-hydroxy-6-hydroxymethyl-7,8-dihydropteridine (EC 4.1.2.25), encoded by sulD [spr0269].
- 2-Amino-4-hydroxy-6-hydroxymethyl-7,8-dihydropteridine + ATP -> AMP + 2-Amino-7,8-dihydro-4-hydroxy-6-(diphosphooxymethyl)pteridine in the inlasmic. ATP+2-Amino-4-hydroxy-6-hydroxymethyl-7,8-dihydropteridine=>AMP+2-Amino-7,8-dihydro-4-hydroxy-6-(diphosphooxymethyl)pteridine (EC 2.7.6.3), encoded by sulD [spr0269].

Subsystem: Folate biosynthesis